Inositol phosphate metabolism in Streptococcus pneumoniae GA47461
Subsystem of AGORA2 Streptococcus pneumoniae GA47461, a genome-scale metabolic model of Streptococcus pneumoniae GA47461, version 2.01. It holds 3 reactions and 1 gene.

1. Myo-Inositol 1-Phosphatase, EC 3.1.3.25
   Water + 1D-myo-inositol 1-phosphate(2-) => myo-inositol + hydrogenphosphate  (cytosol)
   Genes: CN57_RS09100

2. Myo-Inositol 3-Phosphatase, EC 3.1.3.25
   Water + 1D-myo-inositol 3-phosphate(2-) => myo-inositol + hydrogenphosphate  (cytosol)
   Genes: CN57_RS09100

3. Myo-Inositol 4-Phosphatase, EC 3.1.3.25
   Water + 1D-myo-inositol 4-phosphate(2-) => myo-inositol + hydrogenphosphate  (cytosol)
   Genes: CN57_RS09100